Lactobacillus coryniformis subsp. coryniformis KCTC 3167 = DSM 20001 (Tjmoutinho/Lactobacillus): Pentose and glucuronate interconversions
Organism: Loigolactobacillus coryniformis subsp. coryniformis KCTC 3167 = DSM 20001
9 reactions and 17 genes.
The model file names no subsystems; reactions are grouped by the subsystem or pathway that their identifiers have in BiGG, VMH, KEGG or MetaCyc, so a group may be only a fragment of its pathway.

1. L-ribulose-5-phosphate 4-epimerase, EC 5.1.3.4
   L-ribulose-5-phosphate <-> D-Xylulose5-phosphate  (cytosol)
   Genes: 913848_._7_._peg_._2447

2. ATP:D-ribulose 5-phosphotransferase, EC 2.7.1.16, 2.7.1.47
   ATP + D-Ribulose <-> ADP + H+ + D-Ribulose5-phosphate  (cytosol)
   Genes: 913848_._7_._peg_._986

3. D-xylose aldose-ketose-isomerase, EC 5.3.1.5
   Xylose <-> D-Lyxulose  (cytosol)
   Genes: 913848_._7_._peg_._2009 or 913848_._7_._peg_._808

4. UTP:alpha-D-glucose-1-phosphate uridylyltransferase, EC 2.7.7.9
   UTP + Glucose-1-phosphate <-> PPi + UDP-glucose  (cytosol)
   Genes: 913848_._7_._peg_._1157 or 913848_._7_._peg_._680

5. ATP:L-xylulose 1-phosphotransferase, EC 2.7.1.5
   ATP + L-Lyxulose <-> ADP + H+ + L-Xylulose 1-phosphate  (cytosol)
   Genes: 913848_._7_._peg_._2427 or 913848_._7_._peg_._962

6. L-xylulose 1-phosphate glycolaldehyde-lyase (glycerone-phosphate-forming), EC 4.1.2.19
   L-Xylulose 1-phosphate <-> Glycerone-phosphate + Glycolaldehyde  (cytosol)
   Genes: 913848_._7_._peg_._2346 or 913848_._7_._peg_._313

7. L-ribulose-5-phosphate 3-epimerase, EC 5.-.-.-, 5.1.3.1, 5.1.3.22
   L-ribulose-5-phosphate <-> L-Xylulose 5-phosphate  (cytosol)
   Genes: 913848_._7_._peg_._2576

8. L-Arabitol:NADP+ 1-oxidoreductase, EC 1.1.1.21
   NADP + L-Lyxitol <-> NADPH + H+ + L-Arabinose  (cytosol)
   Genes: 913848_._7_._peg_._1927 or 913848_._7_._peg_._2302 or 913848_._7_._peg_._2492 or 913848_._7_._peg_._345 or 913848_._7_._peg_._421

9. L-Arabinose aldose-ketose-isomerase, EC 5.3.1.4
   L-Arabinose <-> L-Ribulose  (cytosol)
   Genes: 913848_._7_._peg_._1180